AGORA2 Streptococcus pneumoniae OXC141: genome-scale metabolic model of Streptococcus pneumoniae OXC141 (version 2.01)
AGORA2 reconstructs the metabolism of human-associated microbes: drafts from KBase/ModelSEED refined with the DEMETER pipeline (Heinken et al. 2023, PMID 36658342).

The model has 1101 reactions, 945 metabolites and 636 genes. Metabolites by compartment: cytosol 802, extracellular space 143.

Subsystems (reactions, genes):
- Exchange/demand reaction: 157, 109
- Transport, extracellular: 144, 119
- Glycerophospholipid metabolism: 123, 15
- Fatty acid synthesis: 92, 3
- Nucleotide interconversion: 53, 24
- Cell wall biosynthesis: 51, 19
- Glycolysis/gluconeogenesis: 30, 31
- Folate metabolism: 23, 17
- Valine, leucine, and isoleucine metabolism: 22, 15
- Pyrimidine synthesis: 22, 15
- Ubiquinone and other terpenoid-quinone biosynthesis: 21, 1
- Starch and sucrose metabolism: 19, 7
- Methionine and cysteine metabolism: 18, 21
- Peptide metabolism: 18, 2
- Pentose phosphate pathway: 18, 20
- Arginine and proline metabolism: 15, 10
- Pyruvate metabolism: 15, 18
- Aminosugar metabolism: 13, 15
- Glycine, serine, alanine, and threonine metabolism: 12, 10
- Vitamin B12 metabolism: 11, 1
- Purine synthesis: 11, 10
- Vitamin B2 metabolism: 11, 9
- Phenylalanine metabolism: 11, 12
- NAD metabolism: 11, 9
- Galactose metabolism: 10, 13
- CoA synthesis: 9, 8
- Alanine and aspartate metabolism: 9, 10
- Terpenoid backbone biosynthesis: 9, 1
- Thiamine metabolism: 9, 12
- Lysine metabolism: 8, 8
- Tryptophan metabolism: 8, 10
- Plant polysaccharide degradation: 8, 2
- Purine catabolism: 7, 6
- Heme synthesis: 7, 2
- Pyrimidine catabolism: 7, 7
- Pentose and glucuronate interconversions: 6, 5
- Glutamate metabolism: 6, 5
- Fructose and mannose metabolism: 6, 7
- Glutathione metabolism: 5, 3
- Drug metabolism: 5, 3
- Squalene and cholesterol synthesis: 5, 5
- Urea cycle: 4, 3
- Nucleotide salvage pathway: 4, 4
- Reactions with no subsystem: 4, 5
- Vitamin B6 metabolism: 3, 4
- Tetrahydrobiopterin metabolism: 3, 2
- Cholesterol metabolism: 3, 2
- Hyaluronan metabolism: 3, 0
- Inositol phosphate metabolism: 3, 1
- Propanoate metabolism: 3, 4
- Tyrosine metabolism: 3, 4
- Butanoate metabolism: 2, 5
- Fatty acid oxidation: 2, 3
- Citric acid cycle: 2, 0
- tRNA Charging: 2, 1
- ROS detoxification: 2, 2
- Benzoate degradation: 1, 1
- Ascorbate and aldarate metabolism: 1, 1
- Biotin metabolism: 1, 3
- Lipopolysaccharide biosynthesis: 1, 1
- Miscellaneous: 1, 1
- Biosynthesis of siderophore group nonribosomal peptides: 1, 1
- Glyoxylate and dicarboxylate metabolism: 1, 1
- Oxidative phosphorylation: 1, 1
- Lipoate metabolism: 1, 1
- Others: 1, 2
- Sulfur metabolism: 1, 2
- Methane metabolism: 1, 0
- Unassigned: 1, 3